Benzoate degradation in Mesorhizobium sp. LSHC440B00
Subsystem of 1287308.0 (lanl/friendlyNets), a genome-scale metabolic model of Mesorhizobium sp. LSHC440B00. It holds 8 reactions and 12 genes.
The model file names no subsystems; reactions are grouped by the subsystem or pathway that their identifiers have in BiGG, VMH, KEGG or MetaCyc, so a group may be only a fragment of its pathway.

- NADP + (S)-3-Hydroxybutyryl-CoA <=> NADPH + Acetoacetyl-CoA + H+ in the cytosol. (S)-3-Hydroxybutanoyl-CoA:NADP+ oxidoreductase (EC 1.1.1.157), encoded by ESX31565.1.
- O2 + 4-Hydroxybenzoate + NADPH + H+ => Protocatechuate + H2O + NADP in the cytosol. 4-hydroxybenzoate,NADPH:oxygen oxidoreductase (3-hydroxylating) (EC 1.14.13.2, 1.14.13.33), encoded by ESX32559.1.
- O2 + Protocatechuate => 3-Carboxy-cis,cis-muconate + 2 H+ in the cytosol. Protocatechuate:oxygen 3,4-oxidoreductase (decyclizing) (EC 1.13.11.3), encoded by ESX32557.1 or ESX32556.1.
- 4-Carboxymuconolactone <=> H+ + 3-Carboxy-cis,cis-muconate in the cytosol. 2-Carboxy-2,5-dihydro-5-oxofuran-2-acetate lyase (decyclizing) (EC 5.5.1.2), encoded by ESX32558.1.
- Oxopent-4-enoate + Formate + H+ <=> 2-Hydroxymuconic semialdehyde + H2O in the cytosol. 2-hydroxymuconate-semialdehyde formylhydrolase (EC 3.7.1.9), encoded by ESX30294.1.
- 4-Carboxymuconolactone + H+ => 3-oxoadipate-enol-lactone + CO2 in the cytosol. 4-Carboxymuconolactone carboxy-lyase (EC 4.1.1.44), encoded by ESX32555.1.
- H2O + 3-oxoadipate-enol-lactone => H+ + 3-Oxoadipate in the cytosol. 4-Carboxymethylbut-3-en-4-olide enol-lactonohydrolase (EC 3.1.1.24), encoded by ESX30508.1 or ESX26310.1 or ESX32554.1.
- 3-Oxoadipate + 5 H+ + Succinyl-CoA <=> 3-Oxoadipyl-CoA + Succinate in the cytosol. Succinyl-CoA:3-oxoadipate CoA-transferase (EC 2.8.3.6), encoded by ESX32561.1 or ESX32562.1.